Fatty acid oxidation in Bacteroides sp 3 2 5
Subsystem of AGORA2 Bacteroides sp 3 2 5, a genome-scale metabolic model of Bacteroides sp 3 2 5, version 2.01. It holds 3 reactions and 7 genes.

- Acetyl-CoA + ATP + Bicarbonate -> ADP + proton + Malonyl-CoA + hydrogenphosphate in the cytosol. Acetyl Coenzyme A Carboxylase (EC 6.4.1.2), encoded by (457392.3.peg.2816 and 457392.3.peg.88) or 457392.3.peg.3755. Rhea 11311; KEGG R00742; MetaNetX MNXR95219.
- acyl carrier protein + Malonyl-CoA <-> Coenzyme A + Malonyl-[acyl-carrier protein] in the cytosol. Malonyl Coenzyme A-Acp Transacylase (EC 2.3.1.85), encoded by 457392.3.peg.2455. MetaNetX MNXR35619.
- acyl carrier protein + Acetyl-CoA <-> Acetyl-ACP + Coenzyme A in the cytosol. Acetyl Coenzyme A Acp Transacylase (EC 2.3.1.38), encoded by (457392.3.peg.1925 and 457392.3.peg.950) or (457392.3.peg.4159 and 457392.3.peg.950). MetaNetX MNXR35617.

Genes: 457392.3.peg.2816, 457392.3.peg.88, 457392.3.peg.3755, 457392.3.peg.1925, 457392.3.peg.950, 457392.3.peg.4159, 457392.3.peg.2455